Cardiolipin Biosynthesis CL(i-14:0/i-22:0/24:0/24:0) (PW619493)

Organism: Bos taurus
Category: Metabolic
Propagated by homology from PW515931

Summary
Cardiolipin (CL) is an important component of the inner mitochondrial membrane where it constitutes about 20% of the total lipid composition. It is essential for the optimal function of numerous enzymes that are involved in mitochondrial energy metabolism (Wikipedia). Cardiolipin biosynthesis occurs mainly in the mitochondria, but there also exists an alternative synthesis route for CDP-diacylglycerol that takes place in the endoplasmic reticulum. This second route may supplement this pathway. All membrane-localized enzymes are coloured dark green in the image. First, dihydroxyacetone phosphate (or glycerone phosphate) from glycolysis is used by the cytosolic enzyme glycerol-3-phosphate dehydrogenase [NAD(+)] to synthesize sn-glycerol 3-phosphate. Second, the mitochondrial outer membrane enzyme glycerol-3-phosphate acyltransferase esterifies an acyl-group to the sn-1 position of sn-glycerol 3-phosphate to form 1-acyl-sn-glycerol 3-phosphate (lysophosphatidic acid or LPA). Third, the enzyme 1-acyl-sn-glycerol-3-phosphate acyltransferase converts LPA into phosphatidic acid (PA or 1,2-diacyl-sn-glycerol 3-phosphate) by esterifying an acyl-group to the sn-2 position of the glycerol backbone. PA is then transferred to the inner mitochondrial membrane to continue cardiolipin synthesis. Fourth, magnesium-dependent phosphatidate cytidylyltransferase catalyzes the conversion of PA into CDP-diacylglycerol. Fifth, CDP-diacylglycerol--glycerol-3-phosphate 3-phosphatidyltransferase synthesizes phosphatidylglycerophosphate (PGP). Sixth, phosphatidylglycerophosphatase and protein-tyrosine phosphatase dephosphorylates PGP to form phosphatidylglycerol (PG). Last, cardiolipin synthase catalyzes the synthesis of cardiolipin by transferring a phosphatidyl group from a second CDP-diacylglycerol to PG. It requires a divalent metal cation cofactor.

Reactions among these elements
1. Dihydroxyacetone phosphate + NADH => Glycerol 3-phosphate + NAD; enzyme: Glycerol-3-phosphate dehydrogenase [NAD(+)], cytoplasmic (GPD1)
2. Isotetradecanoyl-CoA + Glycerol 3-phosphate => Coenzyme A + LysoPA(i-14:0/0:0); enzyme: Glycerol-3-phosphate acyltransferase

Proteins
Glycerol-3-phosphate dehydrogenase [NAD(+)], cytoplasmic (GPD1, Q5EA88); Glycerol-3-phosphate dehydrogenase [NAD(+)], cytoplasmic (GPD1, Q2HJE6); Phosphatidate cytidylyltransferase 2 (CDS2, A0JNC1); CDP-diacylglycerol--glycerol-3-phosphate 3-phosphatidyltransferase, mitochondrial (PGS1, Q2KJ28); Glycerol-3-phosphate acyltransferase; 1-Acyl-sn-glycerol-3-phosphate acyltransferase epsilon; Phosphatidylglycerophosphatase and protein-tyrosine phosphatase 1; Cardiolipin synthase

Genes in the diagram
GPAM, AGPAT4, PTPMT1, CRLS1

Metabolites
CDP-DG(24:0/24:0); CDP-DG(i-14:0/i-22:0); Coenzyme A; Cytidine monophosphate; Cytidine triphosphate; Dihydroxyacetone phosphate; Glycerol 3-phosphate; Hydrogen Ion; Isodocosanoyl-CoA; Isotetradecanoyl-CoA; LysoPA(i-14:0/0:0); NAD; NADH; PG(16:0/16:0); Phosphate; Pyrophosphate; Water